A KEGG organism pathway
Organism: Synechococcus sp. KORDI-52 (Prokaryotes > Bacteria > Cyanobacteriota > Synechococcus)
Projected from a reference pathway through KEGG orthologs, so not all of it need apply to this organism.

## Reaction sequence 1
1. Sulfate <=> Adenylyl sulfate. ATP + Sulfate <=> Diphosphate + Adenylyl sulfate (R00529, EC 2.7.7.4). Catalysed by sulfate adenylyltransferase: KR52_00945.
2. Adenylyl sulfate => 3'-Phosphoadenylyl sulfate. ATP + Adenylyl sulfate <=> ADP + 3'-Phosphoadenylyl sulfate (R00509, EC 2.7.1.25). Catalysed by adenylylsulfate kinase: KR52_03985.
3. 3'-Phosphoadenylyl sulfate => Sulfite. Thioredoxin + 3'-Phosphoadenylyl sulfate <=> Thioredoxin disulfide + Sulfite + Adenosine 3',5'-bisphosphate (R02021, EC 1.8.4.8). Catalysed by phosphoadenosine phosphosulfate reductase: KR52_04640.
4. Sulfite <=> Hydrogen sulfide. Hydrogen sulfide + 6 Oxidized ferredoxin + 3 H2O <=> Sulfite + 6 Reduced ferredoxin + 6 H+ (R00859, EC 1.8.7.1). Catalysed by sulfite reductase (ferredoxin): KR52_10495.

## Reaction sequence 2
1. L-Serine => O-Acetyl-L-serine. L-Serine + Acetyl-CoA <=> O-Acetyl-L-serine + CoA (R00586, EC 2.3.1.30). Catalysed by serine O-acetyltransferase: KR52_02055.
2. O-Acetyl-L-serine + Hydrogen sulfide => L-Cysteine. O-Acetyl-L-serine + Hydrogen sulfide <=> L-Cysteine + Acetate (R00897, EC 2.5.1.47). Catalysed by cysteine synthase: KR52_04280, KR52_06285.

## Further reactions
- Sulfate <=> Adenylyl sulfate. ADP + Sulfate <=> Orthophosphate + Adenylyl sulfate (R00530, EC 2.7.7.5). Catalysed by sulfate adenylyltransferase (ADP) / ATP adenylyltransferase: KR52_09745.
- 3'-Phosphoadenylyl sulfate => Adenylyl sulfate. 3'-Phosphoadenylyl sulfate + H2O <=> Adenylyl sulfate + Orthophosphate (R00508, EC 3.1.3.7). Catalysed by 3'(2'), 5'-bisphosphate nucleotidase: KR52_14155.
- O-Succinyl-L-homoserine + Hydrogen sulfide => Succinate + L-Homocysteine. O-Succinyl-L-homoserine + Hydrogen sulfide <=> L-Homocysteine + Succinate (R01288, EC 2.5.1.48). Catalysed by cystathionine gamma-synthase: KR52_06290.
- L-Homoserine => O-Succinyl-L-homoserine. Succinyl-CoA + L-Homoserine <=> CoA + O-Succinyl-L-homoserine (R01777, EC 2.3.1.46). Catalysed by homoserine O-succinyltransferase/O-acetyltransferase: KR52_07450.

This pathway is Sulfur metabolism - Synechococcus sp. KORDI-52.
KEGG pathway synd00920
Class: Metabolism > Energy metabolism

## Modules complete in this genome
- Cysteine biosynthesis, serine => cysteine (M00021)
- Assimilatory sulfate reduction, sulfate => H2S (M00176)
